Sulfur metabolism in Bacteroides thetaiotaomicron
Subsystem of 818.1357 (emmamglass/ProbioticsAndWomensHealth), a genome-scale metabolic model of Bacteroides thetaiotaomicron. It holds 5 reactions and 7 genes.
The model file names no subsystems; reactions are grouped by the subsystem or pathway that their identifiers have in BiGG, VMH, KEGG or MetaCyc, so a group may be only a fragment of its pathway.
Identifiers like aamb:D1866_07865 are KEGG genes, often of other species, which seem to stand in for this genome's matching genes.

reaction | equation | compartment | EC | gene rule | PMID
rxn04961_c: thiosulfate:6-decylubiquinone oxidoreductase | Decylubiquinone + 2 H2S2O3 <=> Decylubiquinol + Tetrathionate | cytosol | 1.8.5.2 | aamb:D1866_07865 or clg:Calag_1231 | -
rxn07204_c: alkanesulfonate, reduced-FMN:oxygen oxidoreductase | Alkanesulfonate + O2 + FMNH2 <=> H2O + FMN + Sulfite + RCHO | cytosol | 1.14.14.5 | pam:PANA_1376 | -
rxn33736_c: Phosphoadenylyl-Sulfate Reductase (Thioredoxin) | 3-phosphoadenylylsulfate + trdrd <=> Adenosine 3-5-bisphosphate + H+ + Sulfite + trdox | cytosol | 1.8.4.8 | rop:ROP_pROB01-05620 or meq:MSWHS_1854 | -
rxn33222_c: 3'-Phospho-5'-Adenylyl Sulfate 3'-Phosphohydrolase | H2O + 3-phosphoadenylylsulfate => Phosphate + APS | cytosol | 3.1.3.7 | bth:BT_3948 or bth:BT_0411 | -
rxn00949_c: L-Homocysteine Hydrogen-Sulfide-Lyase (Deaminating; 2-Oxobutanoate-Forming) | H2O + Homocysteine => NH3 + H+ + 2-Oxobutyrate + H2S | cytosol | 4.4.1.2 | - | -